Glycine, serine and threonine metabolism in Clostridiales bacterium RUG303 & RUG439 & RUG453 / Firmicutes bacterium CAG:129 (metagenomic species pangenome msp_0777)
Subsystem of Gut microbiome atlas model msp_0777, a genome-scale metabolic model of Clostridiales bacterium RUG303 & RUG439 & RUG453 / Firmicutes bacterium CAG:129 (metagenomic species pangenome msp_0777). It holds 18 reactions.
The model file names no subsystems; reactions are grouped by the subsystem or pathway that their identifiers have in BiGG, VMH, KEGG or MetaCyc, so a group may be only a fragment of its pathway.

1. ATP:L-aspartate 4-phosphotransferase, EC 2.7.2.4
   ATP + L-Aspartate + H+ ⇌ ADP + 4-Phospho-L-aspartate  (cytosol)

2. L-Aspartate-4-semialdehyde:NADP+ oxidoreductase (phosphorylating), EC 1.2.1.11
   NADP + Phosphate + L-Aspartate4-semialdehyde ⇌ NADPH + 4-Phospho-L-aspartate  (cytosol)

3. L-Cystathionine Lysteine-lyase (deaminating), EC 4.4.1.1
   H2O + Cystathionine ⇌ NH3 + L-Cysteine + 2-Oxobutyrate  (cytosol)

4. D-Glycerate:NADP+ 2-oxidoreductase, EC 1.1.1.26, 1.1.1.29, 1.1.1.81
   NADH + H+ + Hydroxypyruvate → NAD + Glycerate  (cytosol)

5. D-Glycerate:NADP+ 2-oxidoreductase, EC 1.1.1.79, 1.1.1.81
   NADPH + H+ + Hydroxypyruvate → NADP + Glycerate  (cytosol)

6. O-Phospho-L-homoserine phospho-lyase (adding water), EC 4.2.3.1, 4.2.99.2
   H2O + O-Phospho-L-homoserine → Phosphate + H+ + L-Threonine  (cytosol)

7. L-serine ammonia-lyase, EC 4.2.1.13, 4.3.1.15, 4.3.1.17, 4.3.1.19
   L-Serine → NH3 + Pyruvate  (cytosol)

8. Glycine:2-oxoglutarate aminotransferase, EC 2.6.1.4
   2-Oxoglutarate + Glycine ⇌ L-Glutamate + Glyoxalate  (cytosol)

9. 3-Phosphoserine:2-oxoglutarate aminotransferase, EC 2.6.1.52
   2-Oxoglutarate + phosphoserine ⇌ L-Glutamate + 3-Phosphonooxypyruvate  (cytosol)

10. L-2,4-diaminobutyrate:2-oxoglutarate 4-aminotransferase, EC 2.6.1.76
   L-Glutamate + L-Aspartate4-semialdehyde ⇌ 2-Oxoglutarate + L-2,4-Diaminobutyrate  (cytosol)

11. L-2,4-diaminobutanoate carboxy-lyase, EC 4.1.1.86
   H+ + L-2,4-Diaminobutyrate → CO2 + 1,3-Propanediamine  (cytosol)

12. 3-Phospho-D-glycerate:NAD+ 2-oxidoreductase, EC 1.1.1.95
   NADH + H+ + 3-Phosphonooxypyruvate → NAD + 3-Phosphoglycerate  (cytosol)

13. 5,10-Methylenetetrahydrofolate:glycine hydroxymethyltransferase, EC 2.1.2.1
   H2O + Glycine + 5-10-Methylenetetrahydrofolate ⇌ L-Serine + Tetrahydrofolate  (cytosol)

14. L-Serine hydro-lyase (adding indoleglycerol-phosphate), EC 4.2.1.20
   L-Serine + Indoleglycerol phosphate → H2O + L-Tryptophan + Glyceraldehyde3-phosphate  (cytosol)

15. CDPdiacylglycerol:L-serine 3-O-phosphatidyltransferase, EC 2.7.8.8
   L-Serine + CDP-diacylglycerol → CMP + H+ + ps_BS  (cytosol)

16. S-aminomethyldihydrolipoylprotein:(6S)-tetrahydrofolate, EC 2.1.2.10
   Tetrahydrofolate + S-Aminomethyldihydrolipoylprotein ⇌ NH3 + 5-10-Methylenetetrahydrofolate + Dihydrolipolprotein  (cytosol)

17. dihydrolipoylprotein:NAD+ oxidoreductase, EC 1.8.1.4
   NAD + Dihydrolipolprotein ⇌ NADH + H+ + Lipoylprotein  (cytosol)

18. glycine:lipoylprotein oxidoreductase (decarboxylating and, EC 1.4.4.2
   Glycine + H+ + Lipoylprotein → CO2 + S-Aminomethyldihydrolipoylprotein  (cytosol)